One subsystem of Bifidobacterium_longum_subsp__infantis_ATCC_15697_=_JCM_1222_SEED_model (SysBioChalmers/nomenclature-toolbox), a genome-scale metabolic model of Bifidobacterium longum: 11 reactions and 11 genes.
The model file names no subsystems; reactions are grouped by the subsystem or pathway that their identifiers have in BiGG, VMH, KEGG or MetaCyc, so a group may be only a fragment of its pathway.

1. Imidazole acetaldehyde:NAD+ oxidoreductase, EC 1.2.1.3
   Imidazole acetaldehyde + H2O + NAD → 2 H+ + NADH + 4-Imidazoleacetate  (cytosol)
   Genes: kb|g.26583.CDS.2150

2. N-Formyl-L-glutamate amidohydrolase, EC 3.5.1.68
   H2O + N-Formyl-L-glutamate ⇌ L-Glutamate + Formate  (cytosol)
   Genes: kb|g.26583.CDS.1528

3. 5-Amino-2-oxopentanoate:2-oxoglutarate aminotransferase, EC 2.6.1.9
   L-histidinol-phosphate + 2-Oxoglutarate ⇌ imidazole acetol-phosphate + L-Glutamate  (cytosol)
   Genes: kb|g.26583.CDS.836 and

4. L-Histidinol:NAD+ oxidoreductase, EC 1.1.1.23
   L-Histidinol + NAD ⇌ L-Histidinal + H+ + NADH  (cytosol)
   Genes: kb|g.26583.CDS.979

5. L-Histidinal:NAD+ oxidoreductase, EC 1.1.1.23
   L-Histidinal + H2O + NAD → 2 H+ + L-Histidine + NADH  (cytosol)
   Genes: kb|g.26583.CDS.979

6. 1-(5-Phospho-D-ribosyl)-ATP:pyrophosphate phosphoribosyl-transferase, EC 2.4.2.17
   ATP + PRPP → PPi + Phosphoribosyl-ATP  (cytosol)
   Genes: kb|g.26583.CDS.1008

7. Phosphoribosyl-ATP pyrophosphohydrolase, EC 3.6.1.31
   H2O + Phosphoribosyl-ATP → Phosphoribosyl-AMP + PPi  (cytosol)
   Genes: kb|g.26583.CDS.1429 and kb|g.26583.CDS.1785

8. 1-(5-phospho-D-ribosyl)-AMP 1,6-hydrolase, EC 3.5.4.19
   H2O + Phosphoribosyl-AMP ⇌ phosphoribosylformiminoaicar-phosphate  (cytosol)
   Genes: kb|g.26583.CDS.1429 and kb|g.26583.CDS.1785

9. N-(5'-Phospho-D-ribosylformimino)-5-amino-1-, EC 5.3.1.16
   phosphoribosylformiminoaicar-phosphate ⇌ phosphoribulosylformimino-AICAR-phosphate  (cytosol)
   Genes: kb|g.26583.CDS.608

10. Imidazole-glycerol-3-phosphate synthase, EC 2.4.2.-, 4.1.3.-, 4.3.2.10
   phosphoribulosylformimino-AICAR-phosphate + L-Glutamine → H+ + AICAR + L-Glutamate + D-erythro-imidazol-glycerol-phosphate  (cytosol)
   Genes: kb|g.26583.CDS.1633 and kb|g.26583.CDS.388

11. D-erythro-1-(Imidazol-4-yl)glycerol 3-phosphate hydro-lyase, EC 4.2.1.19
   D-erythro-imidazol-glycerol-phosphate → imidazole acetol-phosphate + H2O  (cytosol)
   Genes: kb|g.26583.CDS.530

Subsystem: Histidine metabolism